One subsystem of Reduced_model_CF_WT_P2_Bio142 (LewisLabUCSD/iCHO3K), a genome-scale metabolic model of an organism or community that the file does not name: 5 reactions and 5 genes.

1. FAD diphosphatase, EC 3.6.1.18, 3.6.1.9
   h2o + FAD => 2 H+ + fmn c17h19n4o9p + amp c10h12n5o7p  (extracellular space)
   Genes: Enpp1

2. Ferroxidase, EC 1.16.3.1
   4 H+ + o2 + 4 iron (fe2+) => 2 h2o + 4 iron (fe3+)  (cytosol)
   Genes: Heph

3. acid phosphatase (FMN), EC 3.1.3.102, 3.1.3.2
   h2o + fmn c17h19n4o9p => phosphate + riboflavin c17h20n4o6  (cytosol)
   Genes: Acp1

4. riboflavin kinase, EC 2.7.1.26
   atp c10h12n5o13p3 + riboflavin c17h20n4o6 => H+ + adp c10h12n5o10p2 + fmn c17h19n4o9p  (cytosol)
   Genes: Rfk

5. FMN adenylyltransferase, EC 2.7.7.2
   atp c10h12n5o13p3 + H+ + fmn c17h19n4o9p => diphosphate + FAD  (cytosol)
   Genes: Flad1

Genes: Acp1, Enpp1, Heph, Flad1, Rfk

Subsystem: VITAMIN B2 METABOLISM